Glycosylphosphatidylinositol (GPI)-anchor biosynthesis in Yarrowia lipolytica
Subsystem of v4.1.2 (Halion1/dFBA-Y.lipo), a genome-scale metabolic model of Yarrowia lipolytica. It holds 7 reactions and 9 genes.

- 6-(N-acetyl-alpha-D-glucosaminyl)-1-phosphatidyl-1D-myo-inositol + H2O <=> 6-(alpha-D-glucosaminyl)-1-phosphatidyl-1D-myo-inositol + acetate + H+ in the endoplasmic reticulum. GPI-anchor assembly, step 2 (EC 3.5.1.89), encoded by YALI0E21934g. PMID 10085243. KEGG R03482. Reaction included due to orthology with S. cerevisiae gene, added by getModelFromHomology
- 6-(alpha-D-glucosaminyl)-1-phosphatidyl-1D-myo-inositol + palmitoyl-CoA <=> 6-(alpha-D-glucosaminyl)-O-acyl-1-phosphatidyl-1D-myo-inositol + CoA in the endoplasmic reticulum. acylation of GPI inositol at 2 position, GPI-anchor assembly, step 3 (EC 2.3.-.-), encoded by YALI0C23793g. PMID 12714589. Reaction included due to orthology and bidirectional BLAST with S. cerevisiae gene, added by getModelFromHomology
- 6-(alpha-D-glucosaminyl)-O-acyl-1-phosphatidyl-1D-myo-inositol + dolichyl D-mannosyl phosphate <=> 6-O-[alpha-D-mannosyl-(1-4)-alpha-D-glucosaminyl]-O-acyl-1-phosphatidyl-1D-myo-inositol + dolichyl phosphate in the endoplasmic reticulum. GPI-anchor assembly, step 5 (EC 2.4.1.-), encoded by YALI0E17391g and YALI0A20922g. PMID 11102867. Reaction included due to orthology and bidirectional BLAST with S. cerevisiae gene, added by getModelFromHomology, manual curated grRules
- 6-O-[alpha-D-mannosyl-(1-4)-alpha-D-glucosaminyl]-O-acyl-1-phosphatidyl-1D-myo-inositol + phosphatidylethanolamine <=> 6-O-{2-O-[(2-aminoethyl)phosphoryl]-alpha-D-mannosyl-(1-4)-alpha-D-glucosaminyl}-O-acyl-1-phosphatidyl-1D-myo-inositol in the endoplasmic reticulum. GPI-anchor assembly, step 6 (EC 2.-.-.-), encoded by YALI0F20570g. PMID 11102867. Reaction included due to orthology and bidirectional BLAST with S. cerevisiae gene, added by getModelFromHomology
- dolichyl D-mannosyl phosphate + 6-O-{2-O-[(2-aminoethyl)phosphoryl]-alpha-D-mannosyl-(1-4)-alpha-D-glucosaminyl}-O-acyl-1-phosphatidyl-1D-myo-inositol <=> dolichyl phosphate + 6-O-{alpha-D-mannosyl-(1-6)-2-O-[(2-aminoethyl)phosphoryl]-alpha-D-mannosyl-(1-4)-alpha-D-glucosaminyl}-O-acyl-1-phosphatidyl-1D-myo-inositol in the endoplasmic reticulum. GPI-anchor assembly, step 7 (EC 2.4.1.-), encoded by YALI0F11649g. PMID 15623507. Reaction curated in iYali4.0
- 6-O-{alpha-D-mannosyl-(1-6)-2-O-[(2-aminoethyl)phosphoryl]-alpha-D-mannosyl-(1-4)-alpha-D-glucosaminyl}-O-acyl-1-phosphatidyl-1D-myo-inositol + dolichyl D-mannosyl phosphate <=> 6-O-{alpha-D-mannosyl-(1-2)-alpha-D-mannosyl-(1-6)-2-O-[(2-aminoethyl)phosphoryl]-alpha-D-mannosyl-(1-4)-alpha-D-glucosaminyl}-O-acyl-1-phosphatidyl-1D-myo-inositol in the endoplasmic reticulum. GPI-anchor assembly, step 8 (EC 2.4.1.-), encoded by YALI0D04202g. PMID 11102867. Reaction included due to orthology with S. cerevisiae gene, added by getModelFromHomology
- 6-O-{alpha-D-mannosyl-(1-2)-alpha-D-mannosyl-(1-6)-2-O-[(2-aminoethyl)phosphoryl]-alpha-D-mannosyl-(1-4)-alpha-D-glucosaminyl}-O-acyl-1-phosphatidyl-1D-myo-inositol + phosphatidylethanolamine <=> 6-[6-(2-aminoethylphosphoryl)-alpha-mannosyl-(1-6)-2-(2-aminoethylphosphoryl)-alpha-mannosyl-(1-6)-alpha-2-(2-aminoethylphosphoryl)mannosyl-(1-4)-alpha-glucosaminyl]-O-acyl-1-phosphatidyl-1D-myo-inositol + diglyceride in the endoplasmic reticulum. GPI-anchor assembly, step 9 (EC 2.-.-.-), encoded by YALI0E03960g or YALI0E12089g. PMID 10793139. Reaction included due to orthology with S. cerevisiae gene, added by getModelFromHomology

Genes: YALI0C23793g, YALI0E21934g, YALI0E17391g, YALI0A20922g, YALI0F20570g, YALI0F11649g, YALI0D04202g, YALI0E03960g, YALI0E12089g